AGORA2 Enterococcus faecium E2134: Aminosugar metabolism
Organism: Enterococcus faecium E2134
11 reactions and 12 genes.

1. N-Acetylglucosamine Kinase (ACGAMK), EC 2.7.1.59
   N-acetyl-D-glucosamine + ATP => N-acetyl-D-glucosamine 6-phosphate(2-) + ADP + H+  (cytosol)

2. N-Acetylglucosamine-6-Phosphate Deacetylase (AGDC), EC 3.5.1.25
   N-acetyl-D-glucosamine 6-phosphate(2-) + H2O => Acetate + D-Glucosamine 6-phosphate  (cytosol)
   Genes: OKE_RS09645

3. Glucosamine-6-Phosphate Deaminase (G6PDA), EC 3.5.99.6
   D-Glucosamine 6-phosphate + H2O => D-Fructose 6-phosphate + Ammonium  (cytosol)
   Genes: OKE_RS06535

4. Glutamine-Fructose-6-Phosphate Transaminase (GF6PTA), EC 2.6.1.16
   D-Fructose 6-phosphate + L-glutamine => D-Glucosamine 6-phosphate + L-glutamate  (cytosol)
   Genes: 1138919.3.1165.peg

5. N-acetylmannosamine 6-phosphate epimerase (AMANAPEr), EC 5.1.3.9
   N-acetyl-D-mannosamine 6-phosphate(2-) <=> N-acetyl-D-glucosamine 6-phosphate(2-)  (cytosol)
   Genes: OKE_RS11005 or OKE_RS18570

6. N-Acetyl-D-Mannosamine Kinase (AMANK), EC 2.7.1.60
   N-acetyl-D-mannosamine + ATP => N-acetyl-D-mannosamine 6-phosphate(2-) + ADP + H+  (cytosol)
   Genes: OKE_RS18700 or OKE_RS13380

7. UDP-N-Acetylglucosamine Diphosphorylase (UAGDP), EC 2.7.7.23
   N-Acetyl-D-glucosamine 1-phosphate + H+ + UTP => Diphosphate + UDP-N-acetyl-alpha-D-glucosamine(2-)  (cytosol)
   Genes: 1138919.3.2335_5_4.peg

8. UDP-N-acetylglucosamine 2-epimerase (UAG2E), EC 5.1.3.14
   UDP-N-acetyl-alpha-D-glucosamine(2-) <=> UDP-N-acetyl-D-mannosamine  (cytosol)

9. beta-1,4-N-acetylmannosaminyltransferase (UACMAMAT), EC 2.4.1.187
   UDP-N-acetyl-D-mannosamine + Undecaprenyl diphospho N-acetyl-glucosamine <=> N-Acetyl-beta-D-mannosaminyl-1,4-N-acetyl-D- glucosaminyldiphosphoundecaprenol + H+ + UDP  (cytosol)

10. UDP-N-Acetylglucosamine 4-Epimerase (UAG4E), EC 5.1.3.7
   UDP-N-acetyl-alpha-D-glucosamine(2-) <=> UDP-N-acetyl-D-galactosamine(2-)  (cytosol)
   Genes: OKE_RS08525 or OKE_RS12095

11. UDP-N-acetylglucosamine 1-carboxyvinyltransferase (EC 2.5.1.7) (UAGCVT_r)
   Phosphoenolpyruvate + UDP-N-acetyl-alpha-D-glucosamine(2-) <=> phosphate + UDP-N-acetyl-3-O-(1-carboxyvinyl)-D-glucosamine  (cytosol)
   Genes: OKE_RS07590 or OKE_RS13400

Genes: OKE_RS09645, OKE_RS11005, OKE_RS18570, OKE_RS18700, OKE_RS13380, OKE_RS06535, 1138919.3.1165.peg, OKE_RS08525, OKE_RS12095, OKE_RS07590, OKE_RS13400, 1138919.3.2335_5_4.peg